Tetracycline biosynthesis in Bacillus tusciae (strain DSM 2912 / NBRC 15312 / T2)
Subsystem of Path2Models BMID000000140889, a genome-scale metabolic model of Bacillus tusciae (strain DSM 2912 / NBRC 15312 / T2). It holds 1 reaction and 6 genes.
The model assigns no subsystems; reactions are grouped by the KEGG pathway of their KEGG reaction, so a group may be only a fragment of its pathway. Arrows are two-way because the pipeline did not curate directions.

1. Acetyl-CoA:carbon-dioxide ligase (ADP-forming), EC 6.4.1.2
   H(+) + malonyl-CoA(5-) + ADP + phosphate <-> acetyl-CoA(4-) + ATP + bicarbonate  (intracellular)
   Genes: Btus_0297 or Btus_0298 or Btus_0728 or Btus_0729 or Btus_2432 or Btus_2433
   KEGG R00742